Glyoxylate and dicarboxylate metabolism in an organism or community that the file does not name
Subsystem of ST32124_grampos_2022gapclosed (jeremymchacon/comets_protocols), a genome-scale metabolic model of an organism or community that the file does not name. It holds 3 reactions and 6 genes.
The model file names no subsystems; reactions are grouped by the subsystem or pathway that their identifiers have in BiGG, VMH, KEGG or MetaCyc, so a group may be only a fragment of its pathway.

reaction | equation | compartment | EC | gene rule | PMID
GLYCTO1: Glycolate oxidase | Glycolate + O2 → Glyoxylate + Hydrogen peroxide | cytosol | 1.1.3.15 | G_ST2760739405 or ST2760739885 | -
GLXO1: Glyoxylate oxidase | Glyoxylate + H2O + NAD+ → 2 H+ + NADH + Oxalate | cytosol | - | G_ST2760737976 or ST2760738535 or ST2760741978 | -
GLYO1: Glycine oxidase | Glycine + H2O + O2 → Glyoxylate + Hydrogen peroxide + Ammonium | cytosol | 1.4.3.19, 1.4.3.3 | ST2760743007 | -

Genes: G_ST2760737976, ST2760738535, ST2760741978, G_ST2760739405, ST2760739885, ST2760743007